One subsystem of Mada106 (Talon-Jost/SynCom), a genome-scale metabolic model of an organism or community that the file does not name: 35 reactions and 6 genes.

1. Ethanol:NAD+ oxidoreductase, EC 1.1.1.1
   NAD + Ethanol <-> H+ + NADH + Acetaldehyde  (cytosol)
   Genes: gnl_DSMZ_unitig_0_quiver_consensus_2879521_2878382

2. Glycerol:NAD+ oxidoreductase, EC 1.1.1.21, 1.1.1.139
   NAD + Glycerol <-> H+ + NADH + D-Glyceraldehyde  (cytosol)
   Genes: gnl_DSMZ_unitig_0_quiver_consensus_2879521_2878382 or gnl_DSMZ_unitig_0_quiver_consensus_3015558_3014731 or gnl_DSMZ_unitig_0_quiver_consensus_3145534_3146394

3. Retinol:NAD+ oxidoreductase, EC 1.1.1.105
   NAD + Retinol <-> H+ + NADH + Retinal  (cytosol)
   Genes: gnl_DSMZ_unitig_0_quiver_consensus_251566_252099 or gnl_DSMZ_unitig_0_quiver_consensus_2879521_2878382

4. Tryptamine:oxygen oxidoreductase(deaminating)(flavin-containing), EC 1.4.3.4, 1.4.3.9
   H2O + O2 + Tryptamine -> H2O2 + NH3 + Indoleacetaldehyde  (cytosol)
   Genes: gnl_DSMZ_unitig_0_quiver_consensus_1225161_1226444

5. Propane-1,3-diol:NAD+ 1-oxidoreductase, EC 1.1.1.202
   H+ + NADH + Propanal <-> NAD + Optal  (cytosol)
   Genes: gnl_DSMZ_unitig_0_quiver_consensus_2871294_2872535 or gnl_DSMZ_unitig_0_quiver_consensus_2879521_2878382

6. Tyramine:oxygen oxidoreductase(deaminating)(flavin-containing), EC 1.4.3.4, 1.4.3.9
   H2O + O2 + Tyramine -> H2O2 + NH3 + 4-Hydroxyphenylacetaldehyde  (cytosol)
   Genes: gnl_DSMZ_unitig_0_quiver_consensus_1225161_1226444

7. 4-Hydroxyphenylethanol:NAD+ oxidoreductase, EC 1.1.1.1
   NAD + Tyrosol <-> H+ + NADH + 4-Hydroxyphenylacetaldehyde  (cytosol)
   Genes: gnl_DSMZ_unitig_0_quiver_consensus_2879521_2878382

8. Aminoacetone:oxygen oxidoreductase(deaminating)(flavin-containing), EC 1.4.3.4, 1.4.3.9
   H2O + O2 + Aminoacetone -> H2O2 + NH3 + 2-Oxopropanal  (cytosol)
   Genes: gnl_DSMZ_unitig_0_quiver_consensus_1225161_1226444

9. 4-[(1R)-2-Amino-1-hydroxyethyl]-1,2-benzenediol:oxygen oxidoreductase(deaminating)(flavin-containing), EC 1.4.3.4, 1.4.3.9
   H2O + O2 + Arterenol -> H2O2 + NH3 + 3,4-Dihydroxymandelaldehyde  (cytosol)
   Genes: gnl_DSMZ_unitig_0_quiver_consensus_1225161_1226444

10. 3,4-Dihydroxyphenylethyleneglycol:NAD+ oxidoreductase, EC 1.1.1.1
   NAD + 3,4-Dihydroxyphenylethyleneglycol <-> H+ + NADH + 3,4-Dihydroxymandelaldehyde  (cytosol)
   Genes: gnl_DSMZ_unitig_0_quiver_consensus_2879521_2878382

11. Phenylethylalcohol:NAD+ oxidoreductase, EC 1.1.1.1
   NAD + 2-phenylethanol <-> H+ + NADH + alpha-Tolualdehyde  (cytosol)
   Genes: gnl_DSMZ_unitig_0_quiver_consensus_2879521_2878382

12. Phenethylamine:oxygen oxidoreductase (deaminating), EC 1.4.3.4, 1.4.3.9
   H2O + O2 + Phenethylamine -> H2O2 + NH3 + alpha-Tolualdehyde  (cytosol)
   Genes: gnl_DSMZ_unitig_0_quiver_consensus_1225161_1226444

13. 5-Hydroxytryptamine:oxygen oxidoreductase(deaminating)(flavin-containing), EC 1.4.3.4, 1.4.3.9
   H2O + O2 + Serotonin -> H2O2 + NH3 + 5-Hydroxyindoleacetaldehyde  (cytosol)
   Genes: gnl_DSMZ_unitig_0_quiver_consensus_1225161_1226444

14. 4-[(1R)-1-Hydroxy-2-(methylamino)ethyl]-1,2-benzenediol:oxygen oxidoreductase(deaminating)(flavin-containing), EC 1.4.3.4, 1.4.3.9
   H2O + O2 + L-Adrenaline -> H2O2 + Methanamine + 3,4-Dihydroxymandelaldehyde  (cytosol)
   Genes: gnl_DSMZ_unitig_0_quiver_consensus_1225161_1226444

15. N-Acetylputrescine:oxygen oxidoreductase(deaminating)(flavin-containing), EC 1.4.3.4, 1.4.3.9
   H2O + O2 + N-Acetylputrescine -> H2O2 + NH3 + N4-Acetylaminobutanal  (cytosol)
   Genes: gnl_DSMZ_unitig_0_quiver_consensus_1225161_1226444

16. 4-(2-Aminoethyl)-1,2-benzenediol:oxygen oxidoreductase(deaminating)(flavin-containing), EC 1.4.3.4, 1.4.3.9
   H2O + O2 + Dopamine -> H2O2 + NH3 + Protocatechuatealdehyde  (cytosol)
   Genes: gnl_DSMZ_unitig_0_quiver_consensus_1225161_1226444

17. N-Methylhistamine:oxygen oxidoreductase (deaminating) (copper-containing), EC 1.4.3.4, 1.4.3.9
   H2O + O2 + 3-Methylhistamine -> H2O2 + NH3 + Methylimidazoleacetaldehyde  (cytosol)
   Genes: gnl_DSMZ_unitig_0_quiver_consensus_1225161_1226444

18. rxn03282, EC 1.1.1.1
   NAD + 5beta-Cholestane-3alpha,7alpha,26-triol <-> H+ + NADH + 3alpha,7alpha-Dihydroxy-5beta-cholestan-26-al  (cytosol)
   Genes: gnl_DSMZ_unitig_0_quiver_consensus_2879521_2878382

19. 3-Methoxytyramine:oxygen oxidoreductase (deaminating) (copper-containing), EC 1.4.3.4, 1.4.3.9
   H2O + O2 + 3-Methoxytyramine -> H2O2 + NH3 + 3-Methoxy-4-hydroxyphenylacetaldehyde  (cytosol)
   Genes: gnl_DSMZ_unitig_0_quiver_consensus_1225161_1226444

20. L-Normetanephrine:oxygen oxidoreductase (deaminating) (copper-containing), EC 1.4.3.4, 1.4.3.9
   H2O + O2 + L-Normetanephrine -> H2O2 + NH3 + 3-Methoxy-4-hydroxyphenylglycolaldehyde  (cytosol)
   Genes: gnl_DSMZ_unitig_0_quiver_consensus_1225161_1226444

21. L-Metanephrine:oxygen oxidoreductase (deaminating) (flavin-containing), EC 1.4.3.4, 1.4.3.9
   H2O + O2 + L-Metanephrine -> H2O2 + Methanamine + 3-Methoxy-4-hydroxyphenylglycolaldehyde  (cytosol)
   Genes: gnl_DSMZ_unitig_0_quiver_consensus_1225161_1226444

22. 3-Hydroxykynurenamine:oxygen oxidoreductase(deaminating)(flavin-containing), EC 1.4.3.4, 1.4.3.9
   O2 + 3-Hydroxykynurenamine -> H2O2 + NH3 + Quinoline-4,8-diol  (cytosol)
   Genes: gnl_DSMZ_unitig_0_quiver_consensus_1225161_1226444

23. 5-Hydroxykynurenamine:oxygen oxidoreductase(deaminating)(flavin-containing), EC 1.4.3.4, 1.4.3.9
   O2 + 5-Hydroxykynurenamine -> H2O2 + NH3 + Quinoline-4,6-diol  (cytosol)
   Genes: gnl_DSMZ_unitig_0_quiver_consensus_1225161_1226444

24. 3-Methylbutanol:NAD(P) oxidoreductase, EC 1.1.1.1
   NAD + Isoamyl alcohol <-> H+ + NADH + 3-Methylbutanal  (cytosol)
   Genes: gnl_DSMZ_unitig_0_quiver_consensus_2879521_2878382

25. 1-hydroxymethylnaphthalene:NAD+ oxidoreductase, EC 1.1.1.1
   NAD + 1-Naphthalenemethanol <-> H+ + NADH + 1-Naphthaldehyde  (cytosol)
   Genes: gnl_DSMZ_unitig_0_quiver_consensus_2879521_2878382

26. (2-naphthyl)methanol:NAD+ oxidoreductase, EC 1.1.1.1
   NAD + (2-Naphthyl)methanol <-> H+ + NADH + 2-Naphthaldehyde  (cytosol)
   Genes: gnl_DSMZ_unitig_0_quiver_consensus_2879521_2878382

27. Trichloroethanol:NAD+ oxidoreductase, EC 1.1.1.1
   H+ + NADH + Chloral hydrate -> H2O + NAD + Trichloroethanol  (cytosol)
   Genes: gnl_DSMZ_unitig_0_quiver_consensus_2879521_2878382

28. alcophosphamide:NAD+ oxidoreductase, EC 1.1.1.1
   H+ + NADH + Aldophosphamide <-> NAD + Alcophosphamide  (cytosol)
   Genes: gnl_DSMZ_unitig_0_quiver_consensus_2879521_2878382

29. 2-phenyl-1,3-propanediol monocarbamate:NAD+ oxidoreductase, EC 1.1.1.1
   NAD + 2-Phenyl-1,3-propanediol monocarbamate <-> H+ + NADH + 3-Carbamoyl-2-phenylpropionaldehyde  (cytosol)
   Genes: gnl_DSMZ_unitig_0_quiver_consensus_2879521_2878382

30. 4-hydroxy-5-phenyltetrahydro-1,3-oxazin-2-one:NAD+ oxidoreductase, EC 1.1.1.1
   NAD + 4-Hydroxy-5-phenyltetrahydro-1,3-oxazin-2-one <-> H+ + NADH + 5-Phenyl-1,3-oxazinane-2,4-dione  (cytosol)
   Genes: gnl_DSMZ_unitig_0_quiver_consensus_2879521_2878382

31. didemethylcitalopram:oxygen oxidoreductase(deaminating)(flavin-containing), EC 1.4.3.4, 1.4.3.9
   H2O + O2 + Didemethylcitalopram -> H2O2 + NH3 + Citalopram aldehyde  (cytosol)
   Genes: gnl_DSMZ_unitig_0_quiver_consensus_1225161_1226444

32. Citalopram:oxygen oxidoreductase(deaminating)(flavin-containing), EC 1.4.3.4, 1.4.3.9
   H2O + O2 + Citalopram -> H2O2 + Citalopram aldehyde + (CH3)2NH  (cytosol)
   Genes: gnl_DSMZ_unitig_0_quiver_consensus_1225161_1226444

33. Demethylcitalopram:oxygen oxidoreductase(deaminating)(flavin-containing), EC 1.4.3.4, 1.4.3.9
   H2O + O2 + Demethylcitalopram -> H2O2 + Methanamine + Citalopram aldehyde  (cytosol)
   Genes: gnl_DSMZ_unitig_0_quiver_consensus_1225161_1226444

34. trans-3-Chloro-2-propene-1-ol:NAD+ oxidoreductase, EC 1.1.1.1
   NAD + trans-3-Chloro-2-propene-1-ol <-> H+ + NADH + 3-Chloroallyl aldehyde  (cytosol)
   Genes: gnl_DSMZ_unitig_0_quiver_consensus_2879521_2878382

35. cis-3-Chloro-2-propene-1-ol:NAD+ oxidoreductase, EC 1.1.1.1
   NAD + cis-3-Chloro-2-propene-1-ol <-> H+ + NADH + cis-3-Chloroallyl aldehyde  (cytosol)
   Genes: gnl_DSMZ_unitig_0_quiver_consensus_2879521_2878382

Genes: gnl_DSMZ_unitig_0_quiver_consensus_2879521_2878382, gnl_DSMZ_unitig_0_quiver_consensus_3015558_3014731, gnl_DSMZ_unitig_0_quiver_consensus_3145534_3146394, gnl_DSMZ_unitig_0_quiver_consensus_251566_252099, gnl_DSMZ_unitig_0_quiver_consensus_1225161_1226444, gnl_DSMZ_unitig_0_quiver_consensus_2871294_2872535

Subsystem: phenylethanol biosynthesis